Metabolic pathways - Clostridium botulinum A Hall (part 5 of 5)
KEGG pathway cbh01100
Organism: Clostridium botulinum A Hall (Prokaryotes > Bacteria > Clostridia > Clostridium)
Projected from a reference pathway through KEGG orthologs, so not all of it need apply to this organism.
Only part of this genome's gene assignments is listed here.

Further reactions
  Thymidine <=> dTMP. dTMP + H2O <=> Thymidine + Orthophosphate (R01569, EC 3.1.3.5). Catalysed by 5'/3'-nucleotidase: surE.
  7,8-Diaminononanoate <=> 8-Amino-7-(carboxyamino)nonanoate. 7,8-Diaminononanoate + CO2 <=> 8-Amino-7-(carboxyamino)nonanoate (R12933, EC 6.3.3.3). Catalysed by dethiobiotin synthetase: bioD.
  Biotin <=> Biotinyl-5'-AMP. ATP + Biotin <=> Diphosphate + Biotinyl-5'-AMP (R01074, EC 6.3.4.15). Catalysed by BirA family transcriptional regulator, biotin operon repressor / biotin---[acetyl-CoA-carboxylase] ligase: birA (CLC_1168).
  Biotinyl-5'-AMP <=> Holo-[carboxylase]. Biotinyl-5'-AMP + Apo-[carboxylase] <=> AMP + Holo-[carboxylase] (R05145, EC 6.3.4.15). Catalysed by BirA family transcriptional regulator, biotin operon repressor / biotin---[acetyl-CoA-carboxylase] ligase: birA.
  HCO3- <=> CO2. HCO3- + H+ <=> CO2 + H2O (R10092, EC 4.2.1.1). Catalysed by carbonic anhydrase: CLC_1518; carbonic anhydrase: CLC_0454.
  Maltose <=> D-Glucose. Maltose + H2O <=> 2 D-Glucose (R00028, EC 3.2.1.20). Catalysed by alpha-glucosidase: CLC_1632.
  Tyramine <=> 4-Hydroxyphenylacetaldehyde. Tyramine + H2O + Oxygen <=> 4-Hydroxyphenylacetaldehyde + Ammonia + Hydrogen peroxide (R02382, EC 1.4.3.4). Catalysed by monoamine oxidase: CLC_1239.
  N-Acylsphingosine <=> Glucosylceramide. Glucosylceramide + H2O <=> D-Glucose + N-Acylsphingosine (R01498, EC 3.2.1.45). Catalysed by glucosylceramidase: CLC_1242.
  Trimethylamine <=> Betaine. Acetyl phosphate + Trimethylamine + Thioredoxin disulfide + H2O <=> Betaine + Orthophosphate + Thioredoxin (R07228, EC 1.21.4.4). Catalysed by glycine/sarcosine/betaine reductase complex component A: grdA (CLC_1300); glycine/sarcosine/betaine reductase complex component C subunit alpha: grdD (CLC_1302); glycine/sarcosine/betaine reductase complex component C subunit beta: grdC (CLC_1301).
  Molybdoenzyme molybdenum cofactor <=> Cytidylyl molybdenum cofactor. Molybdoenzyme molybdenum cofactor + CTP <=> Cytidylyl molybdenum cofactor + Diphosphate (R11582, EC 2.7.7.76). Catalysed by molybdenum cofactor cytidylyltransferase: CLC_2725, CLC_2788.
  Dopamine <=> 3,4-Dihydroxyphenylacetaldehyde. Dopamine + H2O + Oxygen <=> 3,4-Dihydroxyphenylacetaldehyde + Ammonia + Hydrogen peroxide (R04300, EC 1.4.3.4). Catalysed by monoamine oxidase: CLC_1239.
  3-Methoxytyramine <=> 3-Methoxy-4-hydroxyphenylacetaldehyde. 3-Methoxytyramine + H2O + Oxygen <=> 3-Methoxy-4-hydroxyphenylacetaldehyde + Hydrogen peroxide + Ammonia (R04890, EC 1.4.3.4). Catalysed by monoamine oxidase: CLC_1239.
  Propanoate <=> Propanoyl phosphate. ATP + Propanoate <=> ADP + Propanoyl phosphate (R01353, EC 2.7.2.1). Catalysed by acetate kinase: ackA.
  D-Tagatose 6-phosphate <=> D-Tagatose 1,6-bisphosphate. D-Tagatose 6-phosphate + ATP <=> D-Tagatose 1,6-bisphosphate + ADP (R03236, EC 2.7.1.11). Catalysed by 6-phosphofructokinase 1: pfkA.
  D-Tagatose 1,6-bisphosphate <=> D-Glyceraldehyde 3-phosphate. D-Tagatose 1,6-bisphosphate <=> Glycerone phosphate + D-Glyceraldehyde 3-phosphate (R01069, EC 4.1.2.40). Catalysed by tagatose 1,6-diphosphate aldolase GatY/KbaY: CLC_1939.
  D-Tagatose 6-phosphate <=> D-Tagatose 1,6-bisphosphate. CTP + D-Tagatose 6-phosphate <=> CDP + D-Tagatose 1,6-bisphosphate (R03237, EC 2.7.1.11). Catalysed by 6-phosphofructokinase 1: pfkA.
  D-Tagatose 6-phosphate <=> D-Tagatose 1,6-bisphosphate. UTP + D-Tagatose 6-phosphate <=> UDP + D-Tagatose 1,6-bisphosphate (R03238, EC 2.7.1.11). Catalysed by 6-phosphofructokinase 1: pfkA.
  D-Tagatose 6-phosphate <=> D-Tagatose 1,6-bisphosphate. ITP + D-Tagatose 6-phosphate <=> IDP + D-Tagatose 1,6-bisphosphate (R03239, EC 2.7.1.11). Catalysed by 6-phosphofructokinase 1: pfkA.
  Glycerone <=> Glycerol. Glycerol + NAD+ <=> Glycerone + NADH + H+ (R01034, EC 1.1.1.6). Catalysed by glycerol dehydrogenase: dhaD (CLC_1030), gldA (CLC_1945).
  Agmatine <=> N-Carbamoylputrescine. Agmatine + H2O <=> N-Carbamoylputrescine + Ammonia (R01416, EC 3.5.3.12). Catalysed by agmatine deiminase: CLC_0946.
  4-Aminobutyraldehyde <=> 4-Aminobutanoate. 4-Aminobutyraldehyde + NADP+ + H2O <=> 4-Aminobutanoate + NADPH + H+ (R01986, EC 1.2.1.3). Catalysed by aldehyde dehydrogenase (NAD+): CLC_1151.
  4-Aminobutyraldehyde <=> 4-Aminobutanoate. 4-Aminobutyraldehyde + NAD+ + H2O <=> 4-Aminobutanoate + NADH + H+ (R02549, EC 1.2.1.3). Catalysed by aldehyde dehydrogenase (NAD+): CLC_1151.
  Putrescine <=> N-Acetylputrescine. Acetyl-CoA + Putrescine <=> CoA + N-Acetylputrescine (R01154, EC 2.3.1.57). Catalysed by diamine N-acetyltransferase: CLC_1217.
  L-Noradrenaline <=> 3,4-Dihydroxymandelaldehyde. L-Noradrenaline + H2O + Oxygen <=> 3,4-Dihydroxymandelaldehyde + Ammonia + Hydrogen peroxide (R02532, EC 1.4.3.4). Catalysed by monoamine oxidase: CLC_1239.
  3,4-Dihydroxymandelaldehyde <=> L-Adrenaline. L-Adrenaline + H2O + Oxygen <=> 3,4-Dihydroxymandelaldehyde + Methylamine + Hydrogen peroxide (R02919, EC 1.4.3.4). Catalysed by monoamine oxidase: CLC_1239.
  L-Metanephrine <=> 3-Methoxy-4-hydroxyphenylglycolaldehyde. L-Metanephrine + H2O + Oxygen <=> 3-Methoxy-4-hydroxyphenylglycolaldehyde + Hydrogen peroxide + Methylamine (R04894, EC 1.4.3.4). Catalysed by monoamine oxidase: CLC_1239.
  3,4-Dihydroxymandelaldehyde <=> 3,4-Dihydroxyphenylethyleneglycol. 3,4-Dihydroxyphenylethyleneglycol + NAD+ <=> 3,4-Dihydroxymandelaldehyde + NADH + H+ (R04880, EC 1.1.1.1). Catalysed by acetaldehyde dehydrogenase / alcohol dehydrogenase: adhE.
  L-Normetanephrine <=> 3-Methoxy-4-hydroxyphenylglycolaldehyde. L-Normetanephrine + H2O + Oxygen <=> 3-Methoxy-4-hydroxyphenylglycolaldehyde + Ammonia + Hydrogen peroxide (R04893, EC 1.4.3.4). Catalysed by monoamine oxidase: CLC_1239.
  Creatinine <=> N-Methylhydantoin. Creatinine + H2O <=> N-Methylhydantoin + Ammonia (R02922, EC 3.5.4.21). Catalysed by cytosine/creatinine deaminase: codA.
  3'-Phosphoadenylyl sulfate <=> Adenylyl sulfate. 3'-Phosphoadenylyl sulfate + H2O <=> Adenylyl sulfate + Orthophosphate (R00508, EC 3.1.3.7). Catalysed by bifunctional oligoribonuclease and PAP phosphatase NrnA: CLC_2263.
  UDP-L-arabinose <=> UDP-L-arabinofuranose (R09009, EC 5.4.99.9). Catalysed by UDP-galactopyranose mutase: glf.
  sn-Glycerol 3-phosphate <=> Glycerone phosphate. sn-Glycerol 3-phosphate + NAD+ <=> Glycerone phosphate + NADH + H+ (R00842, EC 1.1.1.94). Catalysed by glycerol-3-phosphate dehydrogenase (NAD(P)+): CLC_2377.
  sn-Glycerol 3-phosphate <=> Glycerone phosphate. sn-Glycerol 3-phosphate + NADP+ <=> Glycerone phosphate + NADPH + H+ (R00844, EC 1.1.1.94). Catalysed by glycerol-3-phosphate dehydrogenase (NAD(P)+): CLC_2377.
  sn-Glycerol 3-phosphate <=> Glycerol. ATP + Glycerol <=> ADP + sn-Glycerol 3-phosphate (R00847, EC 2.7.1.30). Catalysed by glycerol kinase: glpK (CLC_2660).
  sn-Glycerol 3-phosphate <=> Glycerone phosphate. sn-Glycerol 3-phosphate + FAD <=> Glycerone phosphate + FADH2 (R00848, EC 1.1.5.3). Catalysed by glycerol-3-phosphate dehydrogenase: CLC_1120, CLC_2167.
  sn-Glycerol 3-phosphate <=> 1-Acyl-sn-glycerol 3-phosphate. Acyl phosphate + sn-Glycerol 3-phosphate <=> 1-Acyl-sn-glycerol 3-phosphate + Orthophosphate (R12241, EC 2.3.1.275). Catalysed by acyl phosphate:glycerol-3-phosphate acyltransferase: plsY (CLC_2100).
  1,2-Diacyl-sn-glycerol <=> Phosphatidate. ATP + 1,2-Diacyl-sn-glycerol <=> ADP + Phosphatidate (R02240, EC 2.7.1.107). Catalysed by diacylglycerol kinase (ATP): CLC_2843.
  1,2-Diacyl-sn-glycerol <=> 3-D-Glucosyl-1,2-diacylglycerol. UDP-glucose + 1,2-Diacyl-sn-glycerol <=> UDP + 3-D-Glucosyl-1,2-diacylglycerol (R02689, EC 2.4.1.315). Catalysed by processive 1,2-diacylglycerol beta-glucosyltransferase: CLC_0175.
  3-D-Glucosyl-1,2-diacylglycerol <=> Diglucosyldiacylglycerol. 3-D-Glucosyl-1,2-diacylglycerol + UDP-glucose <=> Diglucosyldiacylglycerol + UDP (R04377, EC 2.4.1.315). Catalysed by processive 1,2-diacylglycerol beta-glucosyltransferase: CLC_0175.
  Diglucosyldiacylglycerol <=> Glycerophosphoglycoglycerolipid. Phosphatidylglycerol + Diglucosyldiacylglycerol <=> 1,2-Diacyl-sn-glycerol + Glycerophosphoglycoglycerolipid (R05081, EC 2.7.8.20). Catalysed by lipoteichoic acid synthase: CLC_0648, CLC_2760.
  alpha-Kojibiosyldiacylglycerol <=> Glycerophosphoglycoglycerolipid. Phosphatidylglycerol + alpha-Kojibiosyldiacylglycerol <=> 1,2-Diacyl-sn-glycerol + Glycerophosphoglycoglycerolipid (R10849, EC 2.7.8.20). Catalysed by lipoteichoic acid synthase: CLC_0648, CLC_2760.
  N-Acetyl-D-glucosamine 6-phosphate <=> D-Glucosamine 6-phosphate. N-Acetyl-D-glucosamine 6-phosphate + H2O <=> D-Glucosamine 6-phosphate + Acetate (R02059, EC 3.5.1.25). Catalysed by N-acetylglucosamine-6-phosphate deacetylase: nagA (CLC_2711).
  N-Acetyl-D-glucosamine 6-phosphate <=> N-Acetylmuramic acid 6-phosphate. (R)-Lactate + N-Acetyl-D-glucosamine 6-phosphate <=> N-Acetylmuramic acid 6-phosphate + H2O (R08555, EC 4.2.1.126). Catalysed by N-acetylmuramic acid 6-phosphate etherase: murQ (CLC_1381).
  CDP-diacylglycerol <=> Phosphatidylglycerophosphate. CDP-diacylglycerol + sn-Glycerol 3-phosphate <=> CMP + Phosphatidylglycerophosphate (R01801, EC 2.7.8.5). Catalysed by CDP-diacylglycerol---glycerol-3-phosphate 3-phosphatidyltransferase: pgsA (CLC_2252).
  Cardiolipin <=> Phosphatidylglycerol. 2 Phosphatidylglycerol <=> Cardiolipin + Glycerol (R07390, EC 2.7.8.-). Catalysed by cardiolipin synthase A/B: cls (CLC_2547).
  D-Glucose 6-phosphate <=> D-Glucose. ATP + D-Glucose <=> ADP + D-Glucose 6-phosphate (R00299, EC 2.7.1.2). Catalysed by glucokinase: CLC_1631.
  D-Glucose 6-phosphate <=> D-Fructose 6-phosphate (R00771, EC 5.3.1.9). Catalysed by glucose-6-phosphate isomerase: pgi.
  Cys-Gly <=> Glycine + L-Cysteine. Cys-Gly + H2O <=> L-Cysteine + Glycine (R00899, EC 3.4.13.-). Catalysed by dipeptidase D: pepD-1 (CLC_1423), pepD-2 (CLC_2155), pepD-3 (CLC_2766).
  R-S-Cysteinylglycine <=> S-Substituted L-cysteine. R-S-Cysteinylglycine + H2O <=> S-Substituted L-cysteine + Glycine (R04951, EC 3.4.13.-). Catalysed by dipeptidase D: pepD-1, pepD-2, pepD-3.
  L-Fuculose 1-phosphate <=> Glycerone phosphate. L-Fuculose 1-phosphate <=> Glycerone phosphate + (S)-Lactaldehyde (R02262, EC 4.1.2.17). Catalysed by L-fuculose-phosphate aldolase: araD.
  Nitroalkane <=> Nitrite. Ethylnitronate + Oxygen + Reduced FMN <=> Acetaldehyde + Nitrite + FMN + H2O (R00025, EC 1.13.12.16). Catalysed by nitronate monooxygenase: CLC_3584.
  Peptide <=> L-Proline. Peptide + H2O <=> L-Proline + Peptide (R00135, EC 3.4.11.5). Catalysed by proline iminopeptidase: pepIP (CLC_1977), CLC_2041.
  4-Hydroxy-2-oxoglutarate <=> Glyoxylate. 4-Hydroxy-2-oxoglutarate <=> Pyruvate + Glyoxylate (R00470, EC 4.1.3.42). Catalysed by 2-dehydro-3-deoxyphosphogluconate aldolase / (4S)-4-hydroxy-2-oxoglutarate aldolase: eda.
  L-Asparagine <=> L-Aspartate. ATP + L-Aspartate + Ammonia <=> AMP + Diphosphate + L-Asparagine (R00483, EC 6.3.1.1). Catalysed by aspartate--ammonia ligase: asnA (CLC_1538).
  L-Asparagine <=> L-Aspartate. L-Asparagine + H2O <=> L-Aspartate + Ammonia (R00485, EC 3.5.1.1). Catalysed by L-asparaginase: ansA (CLC_2372).
  L-Asparagine <=> L-Aspartate. ATP + L-Aspartate + L-Glutamine + H2O <=> AMP + Diphosphate + L-Asparagine + L-Glutamate (R00578, EC 6.3.5.4). Catalysed by asparagine synthase (glutamine-hydrolysing): CLC_2579.
  ITP <=> IMP. ITP + H2O <=> IMP + Diphosphate (R00720, EC 3.6.1.66). Catalysed by XTP/dITP diphosphohydrolase: CLC_3204.
  Ethanol <=> Acetaldehyde. Ethanol + NAD+ <=> Acetaldehyde + NADH + H+ (R00754, EC 1.1.1.1). Catalysed by acetaldehyde dehydrogenase / alcohol dehydrogenase: adhE.
  Maltose 6'-phosphate <=> D-Glucose 6-phosphate. H2O + Maltose 6'-phosphate <=> D-Glucose + D-Glucose 6-phosphate (R00838, EC 3.2.1.122). Catalysed by maltose-6'-phosphate glucosidase: glvA-2, glvA-3.
  D-Sorbitol <=> D-Fructose. D-Sorbitol + NAD+ <=> D-Fructose + NADH + H+ (R00875, EC 1.1.1.14). Catalysed by L-iditol 2-dehydrogenase: CLC_3363.
  ADP-ribose <=> D-Ribose 5-phosphate. ADP-ribose + H2O <=> AMP + D-Ribose 5-phosphate (R01054, EC 3.6.1.13, 3.6.1.-). Catalysed by ADP-ribose diphosphatase: CLC_0548, CLC_1811.
  Butanal <=> Butanoyl-CoA. Butanal + CoA + NAD+ <=> Butanoyl-CoA + NADH + H+ (R01172, EC 1.2.1.10). Catalysed by acetaldehyde dehydrogenase (acetylating): eutE; acetaldehyde dehydrogenase / alcohol dehydrogenase: adhE.
  Butanoylphosphate <=> Butanoyl-CoA. Butanoyl-CoA + Orthophosphate <=> CoA + Butanoylphosphate (R01174, EC 2.3.1.19). Catalysed by phosphate butyryltransferase: CLC_3022, ptb (CLC_3371).
  O-Acetyl-L-homoserine <=> L-Homocysteine. O-Acetyl-L-homoserine + Hydrogen sulfide <=> L-Homocysteine + Acetate (R01287, EC 2.5.1.49). Catalysed by O-acetylhomoserine (thiol)-lyase: CLC_1820.
  2-Oxosuccinamate <=> Oxaloacetate. 2-Oxosuccinamate + H2O <=> Oxaloacetate + Ammonia (R00348, EC 3.5.1.3). Catalysed by omega-amidase: CLC_1763.
  Phenyllactate <=> Phenylpyruvate. Phenyllactate + NAD+ <=> Phenylpyruvate + NADH + H+ (R01370, EC 1.1.1.110). Catalysed by aromatic 2-oxoacid reductase: ldhA-2 (CLC_3226).
  5-Methylcytosine <=> Thymine. 5-Methylcytosine + H2O <=> Thymine + Ammonia (R01411, EC 3.5.4.1). Catalysed by cytosine/creatinine deaminase: codA.
  Cob(I)alamin <=> Cobamide coenzyme. ATP + Cob(I)alamin <=> Triphosphate + Cobamide coenzyme (R01492, EC 2.5.1.17). Catalysed by cob(I)alamin adenosyltransferase: cobO.
  Deoxycytidine <=> dCMP. dCMP + H2O <=> Deoxycytidine + Orthophosphate (R01664, EC 3.1.3.5). Catalysed by 5'/3'-nucleotidase: surE.
  Butanoylphosphate <=> Butanoic acid. ATP + Butanoic acid <=> ADP + Butanoylphosphate (R01688, EC 2.7.2.7). Catalysed by butyrate kinase: buk (CLC_3370), buk_2 (CLC_3372).
  Butanoic acid <=> Butanoyl-CoA. Butanoyl-CoA + Acetate <=> Butanoic acid + Acetyl-CoA (R01179, EC 2.8.3.8). Catalysed by acetate CoA/acetoacetate CoA-transferase alpha subunit: CLC_2723; acetate CoA/acetoacetate CoA-transferase beta subunit: CLC_2724.
  (R)-S-Lactoylglutathione <=> (R)-Lactate. (R)-S-Lactoylglutathione + H2O <=> Glutathione + (R)-Lactate (R01736, EC 3.1.2.6). Catalysed by hydroxyacylglutathione hydrolase: CLC_2959.
  O-Acetyl-L-homoserine <=> L-Homoserine. Acetyl-CoA + L-Homoserine <=> CoA + O-Acetyl-L-homoserine (R01776, EC 2.3.1.31). Catalysed by homoserine O-succinyltransferase/O-acetyltransferase: metA.
  O-Acetyl-L-homoserine <=> L-Homocysteine. O-Acetyl-L-homoserine + Thiosulfate + Thioredoxin + H+ <=> L-Homocysteine + Sulfite + Thioredoxin disulfide + Acetate (R02026). Catalysed by O-acetylhomoserine (thiol)-lyase: CLC_1820.
  Imidazole-4-acetaldehyde <=> Imidazole-4-acetate. Imidazole-4-acetaldehyde + NAD+ + H2O <=> Imidazole-4-acetate + NADH + H+ (R04065, EC 1.2.1.3). Catalysed by aldehyde dehydrogenase (NAD+): CLC_1151.
  N-Methylhistamine <=> Methylimidazole acetaldehyde. N-Methylhistamine + H2O + Oxygen <=> Methylimidazole acetaldehyde + Ammonia + Hydrogen peroxide (R04674, EC 1.4.3.4). Catalysed by monoamine oxidase: CLC_1239.
  (S)-Lactaldehyde <=> Methylglyoxal. (S)-Lactaldehyde + NADP+ <=> Methylglyoxal + NADPH + H+ (R02260, EC 1.1.1.283). Catalysed by methylglyoxal/glyoxal reductase: CLC_1037.
  (S)-Lactaldehyde <=> Methylglyoxal. (S)-Lactaldehyde + NAD+ <=> Methylglyoxal + NADH + H+ (R10715, EC 1.1.1.6). Catalysed by glycerol dehydrogenase: dhaD, gldA.
  Nicotinamide-beta-riboside <=> Nicotinamide. Nicotinamide-beta-riboside + Orthophosphate <=> Nicotinamide + alpha-D-Ribose 1-phosphate (R02294, EC 2.4.2.1). Catalysed by purine-nucleoside phosphorylase: punA.
  Nicotinamide-beta-riboside <=> Nicotinamide D-ribonucleotide. Nicotinamide D-ribonucleotide + H2O <=> Nicotinamide-beta-riboside + Orthophosphate (R02323, EC 3.1.3.5). Catalysed by 5'/3'-nucleotidase: surE.
  Nicotinamide D-ribonucleotide <=> NAD+. NAD+ + H2O <=> AMP + Nicotinamide D-ribonucleotide (R00103, EC 3.6.1.22). Catalysed by NAD+ diphosphatase: CLC_0057.
  Nicotinamide D-ribonucleotide <=> NAD+. ATP + Nicotinamide D-ribonucleotide <=> Diphosphate + NAD+ (R00137, EC 2.7.7.18). Catalysed by nicotinate-nucleotide adenylyltransferase: nadD.
  Deoxycytidine <=> Deoxyuridine. Deoxycytidine + H2O <=> Deoxyuridine + Ammonia (R02485, EC 3.5.4.5). Catalysed by cytidine deaminase: CLC_0311, cdd.
  Deoxyuridine <=> dUMP. ATP + Deoxyuridine <=> ADP + dUMP (R02099, EC 2.7.1.21). Catalysed by thymidine kinase: tdk.
  Deoxyuridine <=> dUMP. dUMP + H2O <=> Deoxyuridine + Orthophosphate (R02102, EC 3.1.3.5). Catalysed by 5'/3'-nucleotidase: surE.
  Deoxyuridine <=> Uracil. Deoxyuridine + Orthophosphate <=> Uracil + 2-Deoxy-D-ribose 1-phosphate (R02484, EC 2.4.2.2, 2.4.2.1). Catalysed by pyrimidine-nucleoside phosphorylase: pdp; purine-nucleoside phosphorylase: punA.
  beta-D-Fructose 6-phosphate <=> alpha-D-Glucose 6-phosphate. alpha-D-Glucose 6-phosphate <=> beta-D-Fructose 6-phosphate (R02740, EC 5.3.1.9). Catalysed by glucose-6-phosphate isomerase: pgi.
  2-Deoxy-D-ribose 5-phosphate <=> D-Glyceraldehyde 3-phosphate. 2-Deoxy-D-ribose 5-phosphate <=> D-Glyceraldehyde 3-phosphate + Acetaldehyde (R01066, EC 4.1.2.4). Catalysed by deoxyribose-phosphate aldolase: deoC (CLC_1594).
  2-Deoxy-D-ribose 5-phosphate <=> Deoxyribose. 2-Deoxy-D-ribose 5-phosphate + ADP <=> Deoxyribose + ATP (R02750, EC 2.7.1.229). Catalysed by deoxyribokinase: rbsK (CLC_1595).
  3-Oxoacyl-[acyl-carrier protein] <=> (3R)-3-Hydroxyacyl-[acyl-carrier protein]. (3R)-3-Hydroxyacyl-[acyl-carrier protein] + NADP+ <=> 3-Oxoacyl-[acyl-carrier protein] + NADPH + H+ (R02767, EC 1.1.1.100). Catalysed by 3-oxoacyl-[acyl-carrier protein] reductase: fabG-1, fabG-2.
  (3R)-3-Hydroxyacyl-[acyl-carrier protein] <=> trans-2,3-Dehydroacyl-[acyl-carrier protein]. (3R)-3-Hydroxyacyl-[acyl-carrier protein] <=> trans-2,3-Dehydroacyl-[acyl-carrier protein] + H2O (R10208, EC 4.2.1.59). Catalysed by 3-hydroxyacyl-[acyl-carrier-protein] dehydratase: fabZ.
  UDP-N-acetylmuramoyl-L-alanine <=> UDP-N-acetylmuramoyl-L-alanyl-D-glutamate. ATP + UDP-N-acetylmuramoyl-L-alanine + D-Glutamate <=> ADP + Orthophosphate + UDP-N-acetylmuramoyl-L-alanyl-D-glutamate (R02783, EC 6.3.2.9). Catalysed by UDP-N-acetylmuramoylalanine--D-glutamate ligase: murD (CLC_3480).
  UDP-N-acetylmuramoyl-L-alanyl-gamma-D-glutamyl-L-lysine <=> UDPMurNAc(oyl-L-Ala-D-gamma-Glu-L-Lys-D-Ala-D-Ala). ATP + UDP-N-acetylmuramoyl-L-alanyl-gamma-D-glutamyl-L-lysine + D-Alanyl-D-alanine <=> ADP + Orthophosphate + UDPMurNAc(oyl-L-Ala-D-gamma-Glu-L-Lys-D-Ala-D-Ala) (R04573, EC 6.3.2.10). Catalysed by UDP-N-acetylmuramoyl-tripeptide--D-alanyl-D-alanine ligase: murF.
  UDPMurNAc(oyl-L-Ala-D-gamma-Glu-L-Lys-D-Ala-D-Ala) <=> MurAc(oyl-L-Ala-D-gamma-Glu-L-Lys-D-Ala-D-Ala)-diphospho-undecaprenol. UDPMurNAc(oyl-L-Ala-D-gamma-Glu-L-Lys-D-Ala-D-Ala) + di-trans,poly-cis-Undecaprenyl phosphate <=> UMP + MurAc(oyl-L-Ala-D-gamma-Glu-L-Lys-D-Ala-D-Ala)-diphospho-undecaprenol (R05629, EC 2.7.8.13). Catalysed by phospho-N-acetylmuramoyl-pentapeptide-transferase: mraY-1, mraY-2.
  MurAc(oyl-L-Ala-D-gamma-Glu-L-Lys-D-Ala-D-Ala)-diphospho-undecaprenol <=> Undecaprenyl-diphospho-N-acetylmuramoyl-(N-acetylglucosamine)-L-alanyl-gamma-D-glutamyl-L-lysyl-D-alanyl-D-alanine. MurAc(oyl-L-Ala-D-gamma-Glu-L-Lys-D-Ala-D-Ala)-diphospho-undecaprenol + UDP-N-acetyl-alpha-D-glucosamine <=> Undecaprenyl-diphospho-N-acetylmuramoyl-(N-acetylglucosamine)-L-alanyl-gamma-D-glutamyl-L-lysyl-D-alanyl-D-alanine + UDP (R05662, EC 2.4.1.227). Catalysed by UDP-N-acetylglucosamine--N-acetylmuramyl-(pentapeptide) pyrophosphoryl-undecaprenol N-acetylglucosamine transferase: murG.
  Undecaprenyl-diphospho-N-acetylmuramoyl-(N-acetylglucosamine)-L-alanyl-gamma-D-glutamyl-L-lysyl-D-alanyl-D-alanine <=> Undecaprenyl-diphospho-N-acetylmuramoyl-(N-acetylglucosamine)-L-alanyl-D-isoglutaminyl-L-lysyl-D-alanyl-D-alanine. ATP + Undecaprenyl-diphospho-N-acetylmuramoyl-(N-acetylglucosamine)-L-alanyl-gamma-D-glutamyl-L-lysyl-D-alanyl-D-alanine + Ammonia <=> ADP + Orthophosphate + Undecaprenyl-diphospho-N-acetylmuramoyl-(N-acetylglucosamine)-L-alanyl-D-isoglutaminyl-L-lysyl-D-alanyl-D-alanine (R05030, EC 6.3.5.13). Catalysed by lipid II isoglutaminyl synthase (glutamine-hydrolysing): CLC_0466; lipid II isoglutaminyl synthase (glutamine-hydrolysing): CLC_0467.
  XTP <=> Xanthosine 5'-phosphate. XTP + H2O <=> Xanthosine 5'-phosphate + Diphosphate (R02720, EC 3.6.1.66). Catalysed by XTP/dITP diphosphohydrolase: CLC_3204.
  5-Hydroxyindoleacetaldehyde <=> Serotonin. Serotonin + H2O + Oxygen <=> 5-Hydroxyindoleacetaldehyde + Ammonia + Hydrogen peroxide (R02908, EC 1.4.3.4). Catalysed by monoamine oxidase: CLC_1239.
  Pantetheine <=> Pantetheine 4'-phosphate. ATP + Pantetheine <=> ADP + Pantetheine 4'-phosphate (R02971, EC 2.7.1.33). Catalysed by type III pantothenate kinase: coaX.
  3-Mercaptolactate <=> Mercaptopyruvate. 3-Mercaptolactate + NAD+ <=> Mercaptopyruvate + NADH + H+ (R03104, EC 1.1.1.27). Catalysed by L-lactate dehydrogenase: ldh.
  UDP-N-acetylmuramoyl-L-alanine <=> UDP-N-acetylmuramate. ATP + UDP-N-acetylmuramate + L-Alanine <=> ADP + Orthophosphate + UDP-N-acetylmuramoyl-L-alanine (R03193, EC 6.3.2.8). Catalysed by UDP-N-acetylmuramate--alanine ligase: murC (CLC_3526).
  4-Trimethylammoniobutanal <=> 4-Trimethylammoniobutanoate. 4-Trimethylammoniobutanal + NAD+ + H2O <=> 4-Trimethylammoniobutanoate + NADH + H+ (R03283, EC 1.2.1.3). Catalysed by aldehyde dehydrogenase (NAD+): CLC_1151.
  Pseudouridine <=> Pseudouridine 5'-phosphate. ATP + Pseudouridine <=> ADP + Pseudouridine 5'-phosphate (R03315, EC 2.7.1.83). Catalysed by pseudouridine kinase: CLC_1211.
  (R)-3-(4-Hydroxyphenyl)lactate <=> 3-(4-Hydroxyphenyl)pyruvate. (R)-3-(4-Hydroxyphenyl)lactate + NAD+ <=> 3-(4-Hydroxyphenyl)pyruvate + NADH + H+ (R03337, EC 1.1.1.110). Catalysed by aromatic 2-oxoacid reductase: ldhA-2.
  3'-AMP <=> Adenosine. 3'-AMP + H2O <=> Adenosine + Orthophosphate (R01562, EC 3.1.3.6). Catalysed by 5'/3'-nucleotidase: surE.
  3'-UMP <=> Uridine. 3'-UMP + H2O <=> Uridine + Orthophosphate (R01877, EC 3.1.3.6). Catalysed by 5'/3'-nucleotidase: surE.
  Butanal <=> 1-Butanol. Butanal + NADH + H+ <=> 1-Butanol + NAD+ (R03544, EC 1.1.1.-). Catalysed by butanol dehydrogenase: bdhA (CLC_1444).
  Butanal <=> 1-Butanol. Butanal + NADPH + H+ <=> 1-Butanol + NADP+ (R03545, EC 1.1.1.-). Catalysed by butanol dehydrogenase: bdhA.
  Carbamate <=> Carbamoyl phosphate. ATP + Carbamate <=> ADP + Carbamoyl phosphate (R01395, EC 2.7.2.2, 6.3.5.5). Catalysed by carbamate kinase: arcC; carbamoyl-phosphate synthase large subunit: CLC_2597.
  D-Allose 6-phosphate <=> D-Allulose 6-phosphate (R09030, EC 5.3.1.6). Catalysed by ribose 5-phosphate isomerase B: rpiB.
  Hydrogen selenide <=> Selenophosphoric acid. ATP + Hydrogen selenide + H2O <=> AMP + Selenophosphoric acid + Orthophosphate (R03595, EC 2.7.9.3). Catalysed by selenide, water dikinase: selD (CLC_2874).
  Selenophosphoric acid <=> L-Selenocysteinyl-tRNA(Sec). L-Seryl-tRNA(Sec) + Selenophosphoric acid <=> L-Selenocysteinyl-tRNA(Sec) + Orthophosphate (R08219, EC 2.9.1.1). Catalysed by L-seryl-tRNA(Ser) seleniumtransferase: selA (CLC_2873).
  Aminoacetone <=> Methylglyoxal. Aminoacetone + H2O + Oxygen <=> Methylglyoxal + Ammonia + Hydrogen peroxide (R02529, EC 1.4.3.4). Catalysed by monoamine oxidase: CLC_1239.
  Glutaminyl-tRNA <=> L-Glutamyl-tRNA(Gln). Glutaminyl-tRNA + L-Glutamate + Orthophosphate + ADP <=> L-Glutamyl-tRNA(Gln) + L-Glutamine + ATP + H2O (R03905, EC 6.3.5.7). Catalysed by aspartyl-tRNA(Asn)/glutamyl-tRNA(Gln) amidotransferase subunit A: gatA (CLC_3209); aspartyl-tRNA(Asn)/glutamyl-tRNA(Gln) amidotransferase subunit B: gatB (CLC_3208); aspartyl-tRNA(Asn)/glutamyl-tRNA(Gln) amidotransferase subunit C: gatC (CLC_3210).
  3'-CMP <=> Cytidine. 3'-CMP + H2O <=> Cytidine + Orthophosphate (R02370, EC 3.1.3.6). Catalysed by 5'/3'-nucleotidase: surE.
  2-Methylbut-2-enoyl-CoA <=> (S)-2-Methylbutanoyl-CoA. (S)-2-Methylbutanoyl-CoA + Acceptor <=> 2-Methylbut-2-enoyl-CoA + Reduced acceptor (R03172, EC 1.3.8.1). Catalysed by butyryl-CoA dehydrogenase: bcd.
  O-1-Alk-1-enyl-2-acyl-sn-glycero-3-phosphoethanolamine <=> 1-Alkenyl-2-acylglycerol. O-1-Alk-1-enyl-2-acyl-sn-glycero-3-phosphoethanolamine + H2O <=> 1-Alkenyl-2-acylglycerol + Ethanolamine phosphate (R07381, EC 3.1.4.3). Catalysed by phospholipase C: CLC_2507.
  Phenylpropanoate <=> trans-Cinnamate. Phenylpropanoate + NAD+ <=> trans-Cinnamate + NADH + H+ (R02252, EC 1.3.1.31). Catalysed by 2-enoate reductase: enr (CLC_2109).
  5-Hydroxyindoleacetaldehyde <=> 5-Hydroxyindoleacetate. 5-Hydroxyindoleacetaldehyde + NAD+ + H2O <=> 5-Hydroxyindoleacetate + H+ + NADH (R04903, EC 1.2.1.3). Catalysed by aldehyde dehydrogenase (NAD+): CLC_1151.
  5-Hydroxykynurenamine <=> 4,6-Dihydroxyquinoline. 5-Hydroxykynurenamine + H2O + Oxygen <=> 4,6-Dihydroxyquinoline + Ammonia + Hydrogen peroxide + H2O (R04908, EC 1.4.3.4). Catalysed by monoamine oxidase: CLC_1239.
  L-Selenocystathionine <=> Selenohomocysteine. L-Selenocystathionine + H2O <=> Selenohomocysteine + Ammonia + Pyruvate (R04941, EC 4.4.1.13). Catalysed by cysteine-S-conjugate beta-lyase: metC; cysteine-S-conjugate beta-lyase: CLC_1437, CLC_1908.
  Selenohomocysteine <=> L-Selenomethionine. Selenohomocysteine + 5-Methyltetrahydropteroyltri-L-glutamate <=> L-Selenomethionine + Tetrahydropteroyltri-L-glutamate (R09365, EC 2.1.1.13). Catalysed by 5-methyltetrahydrofolate--homocysteine methyltransferase: CLC_1650.
  L-Selenomethionine <=> Methaneselenol. L-Selenomethionine + H2O <=> Methaneselenol + Ammonia + 2-Oxobutanoate (R04770, EC 4.4.1.11). Catalysed by methionine-gamma-lyase: megL.
  L-Selenomethionine <=> Selenomethionyl-tRNA(Met). ATP + L-Selenomethionine + tRNA(Met) <=> AMP + Diphosphate + Selenomethionyl-tRNA(Met) (R04773, EC 6.1.1.10). Catalysed by methionyl-tRNA synthetase: metG (CLC_0123).
  Guanosine 3'-phosphate <=> Guanosine. Guanosine 3'-phosphate + H2O <=> Guanosine + Orthophosphate (R02148, EC 3.1.3.6). Catalysed by 5'/3'-nucleotidase: surE.
  trans-3-Chloroacrylic acid <=> trans-3-Chloroallyl aldehyde. trans-3-Chloroallyl aldehyde + H2O <=> trans-3-Chloroacrylic acid + 2 H+ (R05237, EC 1.2.1.3). Catalysed by aldehyde dehydrogenase (NAD+): CLC_1151.
  trans-3-Chloroallyl aldehyde <=> trans-3-Chloro-2-propene-1-ol. trans-3-Chloro-2-propene-1-ol + NAD+ <=> trans-3-Chloroallyl aldehyde + NADH + H+ (R05233, EC 1.1.1.1). Catalysed by acetaldehyde dehydrogenase / alcohol dehydrogenase: adhE.
  cis-3-Chloroacrylic acid <=> cis-3-Chloroallyl aldehyde. cis-3-Chloroallyl aldehyde + H2O <=> cis-3-Chloroacrylic acid + 2 H+ (R05238, EC 1.2.1.3). Catalysed by aldehyde dehydrogenase (NAD+): CLC_1151.
  cis-3-Chloroallyl aldehyde <=> cis-3-Chloro-2-propene-1-ol. cis-3-Chloro-2-propene-1-ol + NAD+ <=> cis-3-Chloroallyl aldehyde + NADH + H+ (R05234, EC 1.1.1.1). Catalysed by acetaldehyde dehydrogenase / alcohol dehydrogenase: adhE.
  Chloroacetic acid <=> Chloroacetaldehyde. Chloroacetaldehyde + NAD+ + H2O <=> Chloroacetic acid + NADH + H+ (R05286, EC 1.2.1.3). Catalysed by aldehyde dehydrogenase (NAD+): CLC_1151.
  Chloroacetic acid <=> Glycolate. Chloroacetic acid + H2O <=> Glycolate + Hydrochloric acid (R05287, EC 3.8.1.2). Catalysed by 2-haloacid dehalogenase: CLC_1076.
  Cobalt-precorrin 3 <=> Cobalt-precorrin 4. Cobalt-precorrin 3 + S-Adenosyl-L-methionine <=> Cobalt-precorrin 4 + S-Adenosyl-L-homocysteine (R05809, EC 2.1.1.131). Catalysed by precorrin-3B C17-methyltransferase / cobalt-factor III methyltransferase: cobJ.
  D-Sorbitol <=> Sorbitol 6-phosphate. Protein N(pi)-phospho-L-histidine + D-Sorbitol <=> Protein histidine + Sorbitol 6-phosphate (R05820, EC 2.7.1.198). Catalysed by glucitol/sorbitol PTS system EIIA component: CLC_3359; glucitol/sorbitol PTS system EIIB component: CLC_3360; glucitol/sorbitol PTS system EIIC component: CLC_3361.
  Sorbitol 6-phosphate <=> D-Fructose 6-phosphate. Sorbitol 6-phosphate + NAD+ <=> D-Fructose 6-phosphate + NADH + H+ (R07133, EC 1.1.1.140). Catalysed by sorbitol-6-phosphate 2-dehydrogenase: srlD (CLC_3358).
  L-Allothreonine <=> Glycine. L-Allothreonine <=> Glycine + Acetaldehyde (R06171, EC 4.1.2.48). Catalysed by threonine aldolase: CLC_2156.
  (R)-Lipoate <=> Lipoyl-AMP. ATP + (R)-Lipoate <=> Diphosphate + Lipoyl-AMP (R07770, EC 6.3.1.20). Catalysed by lipoate---protein ligase: CLC_0755, CLC_1661.
  Propane-1,2-diol <=> Hydroxyacetone. Propane-1,2-diol + NAD+ <=> Hydroxyacetone + NADH + H+ (R10717, EC 1.1.1.6). Catalysed by glycerol dehydrogenase: dhaD, gldA.
  (S)-2-Aminobutanoate <=> 2-Oxobutanoate. (S)-2-Aminobutanoate + 2-Oxoglutarate <=> 2-Oxobutanoate + L-Glutamate (R10991, EC 2.6.1.42). Catalysed by branched-chain amino acid aminotransferase: CLC_2630.
  (R)-Lipoate <=> Enzyme N6-(lipoyl)lysine. ATP + (R)-Lipoate + [Lipoyl-carrier protein]-L-lysine <=> Protein N6-(lipoyl)lysine + AMP + Diphosphate (R11143, EC 6.3.1.20). Catalysed by lipoate---protein ligase: CLC_0755, CLC_1661.
  Acyl-[acyl-carrier protein] <=> Acyl phosphate. Acyl-[acyl-carrier protein] + Orthophosphate <=> Acyl phosphate + Acyl-carrier protein (R12240, EC 2.3.1.274). Catalysed by phosphate acyltransferase: plsX (CLC_2305).
  (R)-(Indol-3-yl)lactate <=> Indolepyruvate. (R)-(Indol-3-yl)lactate + NAD+ <=> Indolepyruvate + NADH + H+ (R12256, EC 1.1.1.110). Catalysed by aromatic 2-oxoacid reductase: ldhA-2.
  (R)-Lipoate <=> Lipoylprotein. ATP + (R)-Lipoate + Glycine cleavage system H <=> Lipoylprotein + AMP + Diphosphate (R12433, EC 6.3.1.20). Catalysed by lipoate---protein ligase: CLC_0755, CLC_1661.
  Dihydrolipoate <=> Dihydrolipoyl-AMP. ATP + Dihydrolipoate <=> Dihydrolipoyl-AMP + Diphosphate (R12434). Catalysed by lipoate---protein ligase: CLC_0755, CLC_1661.
  Acyl-[acyl-carrier protein] + Malonyl-[acyl-carrier protein] <=> 3-Oxoacyl-[acyl-carrier protein] + CO2 + Acyl-carrier protein (R02768, EC 2.3.1.179). Catalysed by 3-oxoacyl-[acyl-carrier-protein] synthase II: fabF.

Other genes on the map
  CLC_2504: V/A-type H+/Na+-transporting ATPase subunit G/H [K02107]
  atpB (CLC_0198): F-type H+-transporting ATPase subunit a [K02108]
  atpF (CLC_0200): F-type H+-transporting ATPase subunit b [K02109]
  atpE (CLC_0199): F-type H+-transporting ATPase subunit c [K02110]
  atpA (CLC_0202): ATP synthase F1, alpha subunit [K02111; EC 7.1.2.2, 7.2.2.1]
  atpD (CLC_0204): ATP synthase F1, beta subunit [K02112; EC 7.1.2.2, 7.2.2.1]
  atpH (CLC_0201): F-type H+-transporting ATPase subunit delta [K02113]
  atpC (CLC_0205): F-type H+-transporting ATPase subunit epsilon [K02114]
  atpG (CLC_0203): F-type H+-transporting ATPase subunit gamma [K02115]
  ntpA (CLC_2498): V-type sodium ATPase, catalytic A subunit [K02117; EC 7.1.2.2, 7.2.2.1]
  ntpB (CLC_2497): V/A-type H+/Na+-transporting ATPase subunit B [K02118]
  CLC_2500: V/A-type H+/Na+-transporting ATPase subunit C [K02119]
  ntpD (CLC_2496): V/A-type H+/Na+-transporting ATPase subunit D [K02120]
  ntpE (CLC_2501): V/A-type H+/Na+-transporting ATPase subunit E [K02121]
  CLC_2499: V/A-type H+/Na+-transporting ATPase subunit F [K02122]
  ntpI (CLC_2503): V/A-type H+/Na+-transporting ATPase subunit I [K02123]
  ntpK (CLC_2502): V/A-type H+/Na+-transporting ATPase subunit K [K02124]
  nagB (CLC_2710): glucosamine-6-phosphate deaminase [K02564; EC 3.5.99.6]
  CLC_3326: penicillin-binding protein A [K05364]
  CLC_2985: penicillin-binding protein, 1A family [K05366; EC 2.4.99.28, 3.4.16.4]
  CLC_2896: penicillin-binding protein [K05515; EC 3.4.16.4]
  CLC_1441: D-alanyl-D-alanine carboxypeptidase family protein [K07258; EC 3.4.16.4]
  dacB (CLC_1796): putative serine-type D-Ala-D-Ala carboxypeptidase [K07258; EC 3.4.16.4]
  dacF (CLC_1802): serine-type D-Ala-D-Ala carboxypeptidase [K07258; EC 3.4.16.4]
  CLC_2876: D-alanyl-D-alanine carboxypeptidase family protein [K07258; EC 3.4.16.4]
  CLC_0664: D-alanyl-D-alanine carboxypeptidase family protein [K07260; EC 3.4.17.14]
  CLC_1086: D-alanyl-D-alanine carboxypeptidase family protein [K07260; EC 3.4.17.14]
  CLC_1493: stage V sporulation protein D (sporulation-specific penicillin-binding protein) [K08384]
  CLC_2319: conserved hypothetical protein [K28013; EC 4.3.1.12]
  CLC_2320: conserved hypothetical protein [K28013; EC 4.3.1.12]
  CLC_3100: conserved hypothetical protein [K28013; EC 4.3.1.12]
  CLC_3101: conserved hypothetical protein [K28013; EC 4.3.1.12]

Modules complete in this genome
  Cysteine biosynthesis, serine => cysteine (M00021)
  Pyrimidine degradation, uracil => beta-alanine, thymine => 3-aminoisobutanoate (M00046)
  GABA biosynthesis, eukaryotes, putrescine => GABA (M00135)
  C1-unit interconversion, prokaryotes (M00140)
  Citrate cycle, first carbon oxidation, oxaloacetate => 2-oxoglutarate (M00010)
  Glycolysis, core module involving three-carbon compounds (M00002)
  PRPP biosynthesis, ribose-5P => PRPP (M00005)
  Glycolysis (Embden-Meyerhof pathway), glucose => pyruvate (M00001)
  NAD biosynthesis, aspartate => quinolinate => NAD (M00115)
  Pantothenate biosynthesis, valine/L-aspartate => pantothenate (M00119)
  Pentose phosphate pathway, non-oxidative phase, fructose-6P => ribose-5P (M00007)
  Threonine biosynthesis, aspartate => homoserine => threonine (M00018)
  Coenzyme A biosynthesis, pantothenate => CoA (M00120)
  UDP-Glc biosynthesis, Glc => UDP-Glc (M00549)
  Glycine cleavage system (M00621)
  F-type ATPase, prokaryotes and chloroplasts (M00157)
  V/A-type ATPase, prokaryotes (M00159)
  Phosphate acetyltransferase-acetate kinase pathway, acetyl-CoA => acetate (M00579)
  Fatty acid biosynthesis, initiation (M00082)
  Fatty acid biosynthesis, elongation (M00083)
  Pyruvate oxidation, pyruvate => acetyl-CoA (M00307)
  Phosphatidylethanolamine (PE) biosynthesis, PA => PS => PE (M00093)
  Arginine biosynthesis, ornithine => arginine (M00844)
  Guanine ribonucleotide degradation, GMP => Urate (M00959)
  UDP-GlcNAc biosynthesis, prokaryotes, Fru-6P => UDP-GlcNAc (M00909)
  Adenine ribonucleotide degradation, AMP => Urate (M00958)
  Thiamine salvage pathway, HMP/HET => TMP (M00899)
  Cobalamin biosynthesis, anaerobic, uroporphyrinogen III => sirohydrochlorin => cobyrinate a,c-diamide (M00924)
  UDP-MurNAc biosynthesis, Fru-6P => UDP-MurNAc (M00995)
  UDP-Galf biosynthesis, UDP-Glc => UDP-Galf (M01004)

Related pathways
  Glycolysis / Gluconeogenesis; Citrate cycle (TCA cycle); Pentose phosphate pathway; Pentose and glucuronate interconversions; Fructose and mannose metabolism; Galactose metabolism; Ascorbate and aldarate metabolism; Fatty acid biosynthesis; Fatty acid degradation; Ubiquinone and other terpenoid-quinone biosynthesis; Oxidative phosphorylation; Arginine biosynthesis; Purine metabolism; Pyrimidine metabolism; Alanine, aspartate and glutamate metabolism; Glycine, serine and threonine metabolism; Monobactam biosynthesis; Cysteine and methionine metabolism; Valine, leucine and isoleucine degradation; Valine, leucine and isoleucine biosynthesis; Lysine biosynthesis; Lysine degradation; Arginine and proline metabolism; Histidine metabolism; Tyrosine metabolism; Phenylalanine metabolism; Benzoate degradation; Tryptophan metabolism; Phenylalanine, tyrosine and tryptophan biosynthesis; Novobiocin biosynthesis; beta-Alanine metabolism; Taurine and hypotaurine metabolism; Phosphonate and phosphinate metabolism; Selenocompound metabolism; Cyanoamino acid metabolism; D-Amino acid metabolism; Glutathione metabolism; Starch and sucrose metabolism; Amino sugar and nucleotide sugar metabolism; Streptomycin biosynthesis; Polyketide sugar unit biosynthesis; Acarbose and validamycin biosynthesis; O-Antigen nucleotide sugar biosynthesis; O-Antigen repeat unit biosynthesis; Exopolysaccharide biosynthesis; Peptidoglycan biosynthesis; Teichoic acid biosynthesis; Glycerolipid metabolism; Inositol phosphate metabolism; Glycerophospholipid metabolism; Sphingolipid metabolism; Pyruvate metabolism; Chloroalkane and chloroalkene degradation; Naphthalene degradation; Glyoxylate and dicarboxylate metabolism; Nitrotoluene degradation; Propanoate metabolism; Butanoate metabolism; One carbon pool by folate; Methane metabolism; Carbon fixation by Calvin cycle; Other carbon fixation pathways; Thiamine metabolism; Riboflavin metabolism; Vitamin B6 metabolism; Nicotinate and nicotinamide metabolism; Pantothenate and CoA biosynthesis; Biotin metabolism; Lipoic acid metabolism; Folate biosynthesis; Porphyrin metabolism; Terpenoid backbone biosynthesis; Nitrogen metabolism; Sulfur metabolism
